Organism: Saccharomyces cerevisiae
Category: Metabolite Pathway / Metabolic

## Description
The biosynthesis of cardiolipin (CL) begins in the endoplasmic reticulum. Glycerone phosphate interacts with an NADPH resulting in the release of NADP and glycerol 3-phosphate. Glycerol 3-phosphate reacts with glycerol-3-phosphate O-acyltransferase resulting in the release of 1-acyl-sn-glycerol 3-phosphate (lysophosphatidic acid or LysoPA). The resulting compound reacts with an acyl-CoA via lysophosphatidate acyltransferase, resulting in the release of a phosphatidic acid (PA or 1,2-diacyl-sn-glycerol 3-phosphate). Phosphatidic acid is transported to the mitochondrial outer membrane. Once in, it gets transported into the mitochondrial inner membrane. The phosphatidic acid reacts with cytidine triphosphate through a phosphatidate cytidyltransferase resulting in the release of a CDP-diacylglycerol (CDP-DG). The resulting compound reacts with a glycerol 3-phosphate through a CDP-diacylglycerol-glycerol-3-phosphate 3-phosphatidyltransferase resulting in the release of cytidine monophosphate and phosphatidylglycerophosphate (PGP). PGP reacts with phosphatidylglycerophosphatase GEP4 resulting in the release of phosphatidylglycerol (PG). PG reacts with a CDP-DG through a cardiolipin synthase resulting in the release of CL and cytidine monophosphate. Cardiolipin remodelling begins with the removal of an acyl chain to form 1-monolysocardiolipin (1-MLCL) via the lipase Cld1p. This is followed by the enzyme Taz1p transferring an acyl chain from a phospholipid (e.g. phosphatidylcholine) to reform cardiolipin.

## Reactions
1. Hydrogen Ion + Glycerone phosphate + NADPH => NADP + Glycerol 3-phosphate
2. (2E)-Hexadecenoyl-CoA + Glycerol 3-phosphate => Coenzyme A + 1-palmitoylglycerol 3-phosphate; catalysed by Glycerol-3-phosphate O-acyltransferase (GPT2, SCT1)
3. Palmityl-CoA + 1-palmitoylglycerol 3-phosphate => Coenzyme A + PA(10:0/14:0); catalysed by oleoyl-CoA: lysophosphatidate acyltransferase (LOA1, ALE1, TGL4, SLC1, TGL5)
4. Transport: PA(10:0/14:0) [Mitochondrial Outer Membrane] => PA(10:0/14:0) [Inner Membrane]; transporter: Ups1/Mdm35p heterodimer (UPS1, MDM35)
5. Transport: PA(10:0/14:0) [Endoplasmic Reticulum] => PA(10:0/14:0) [Mitochondrial Outer Membrane]; transporter: ERMES COMPLEX (MMM1, MDM12, MDM10, MDM34)
6. PA(10:0/14:0) + Cytidine triphosphate + Hydrogen Ion => CDP-DG(10:0/14:0) + Pyrophosphate; catalysed by Phosphatidate cytidylyltransferase (CDS1, TAM41); EC 2.7.7.41
7. CDP-DG(10:0/14:0) + Glycerol 3-phosphate => Cytidine monophosphate + PGP(16:0/16:0) + Hydrogen Ion; catalysed by CDP-diacylglycerol--glycerol-3-phosphate 3-phosphatidyltransferase (PGS1); EC 2.7.8.5
8. Water + PGP(16:0/16:0) => PG(16:0/16:0) + Phosphate; catalysed by Phosphatidylglycerophosphatase GEP4, mitochondrial (GEP4); EC 3.1.3.27
9. PG(16:0/16:0) + CDP-DG(22:1(9Z)/26:0) => Cytidine monophosphate + Hydrogen Ion + CL(10:0/14:0/22:1(9Z)/26:0); catalysed by Cardiolipin synthase (CMP-forming) (CRD1); EC 2.7.8.41
10. CL(10:0/14:0/22:1(9Z)/26:0) => CL(10:0/14:0/22:1(9Z)/26:0) (the change is not specified)
11. CL(10:0/14:0/22:1(9Z)/26:0) => 1-MLCL(0:0/16:0/16:0/16:0); catalysed by lipase Cldp1 (CENPK1137D_3078)
12. 1-MLCL(0:0/16:0/16:0/16:0) => 2-MLCL(16:0/16:0/16:0/0:0)
13. 2-MLCL(16:0/16:0/16:0/0:0) => 2-MLCL(16:0/16:0/16:0/0:0) (the change is not specified)
14. 2-MLCL(16:0/16:0/16:0/0:0) => CL(10:0/14:0/22:1(9Z)/26:0); catalysed by transacylase Taz1p (CENPK1137D_1833)

## Proteins
Glycerol-3-phosphate O-acyltransferase 2 (GPT2, P36148); Glycerol-3-phosphate O-acyltransferase 1 (SCT1, P32784); acyl-CoA:lyso-phospholipid acyltransferase (ALE1, Q08548); Probable 1-acyl-sn-glycerol-3-phosphate acyltransferase (SLC1, P33333); Lipase 4 (TGL4, P36165); Lysophosphatidic acid:oleoyl-CoA acyltransferase 1 (LOA1, Q06508); Lipase 5 (TGL5, Q12043); CDP-diacylglycerol--glycerol-3-phosphate 3-phosphatidyltransferase (PGS1, P25578); Phosphatidate cytidylyltransferase, mitochondrial (TAM41, P53230); Phosphatidylglycerophosphatase GEP4, mitochondrial (GEP4, P38812); Protein UPS1, mitochondrial (UPS1, Q05776); Mitochondrial distribution and morphology protein 34 (MDM34, P53083); Phosphatidate cytidylyltransferase (CDS1, P38221); Mitochondrial distribution and morphology protein 35 (MDM35, O60200); Maintenance of mitochondrial morphology protein 1 (MMM1, P41800); Mitochondrial distribution and morphology protein 10 (MDM10, P18409); Mitochondrial distribution and morphology protein 12 (MDM12, Q92328); Cardiolipin synthase (CMP-forming) (CRD1, Q07560); lipase Cldp1 (CENPK1137D_3078, N1P9W4); transacylase Taz1p (CENPK1137D_1833, N1NWI7)

## Metabolites
(2E)-Hexadecenoyl-CoA; 1-MLCL(0:0/16:0/16:0/16:0); 1-palmitoylglycerol 3-phosphate; 2-MLCL(16:0/16:0/16:0/0:0); CDP-DG(10:0/14:0); CDP-DG(22:1(9Z)/26:0); CL(10:0/14:0/22:1(9Z)/26:0); Coenzyme A; Cytidine monophosphate; Cytidine triphosphate; Glycerol 3-phosphate; Glycerone phosphate; Hydrogen Ion; NADP; NADPH; PA(10:0/14:0); PG(16:0/16:0); PGP(16:0/16:0); Palmityl-CoA; Phosphate; Pyrophosphate; Water

## References
PMID 8196651, PMID 7961476, PMID 15210723, PMID 7476212, PMID 8789261, PMID 9169874, PMID 11544256, PMID 8196765, PMID 24374639, PMID 7608137, PMID 1332308, PMID 8972579, PMID 8203164

Pathway: Cardiolipin Biosynthesis CL(10:0/14:0/22:1(9Z)/26:0) (SMP0003453, PW004251)